Aminobenzoate degradation - Bacillus anthracis A16
KEGG pathway bant00627
Organism: Bacillus anthracis A16 (Prokaryotes > Bacteria > Bacilli > Bacillus)
Genes are placed on KEGG's reference pathway by orthology. The organism may not use every step.
Class: Metabolism > Xenobiotics biodegradation and metabolism

[Reactions]
  Parathion => Paraoxon. Parathion + [Reduced NADPH---hemoprotein reductase] + Oxygen <=> Paraoxon + [Oxidized NADPH---hemoprotein reductase] + Sulfur + H2O (R05259, EC 1.14.14.1). Catalysed by cytochrome P450 / NADPH-cytochrome P450 reductase: A16_32460.
  Benzamide => Benzoate. Benzamide + H2O <=> Benzoate + Ammonia (R05590, EC 3.5.1.4). Catalysed by amidase: A16_19590, A16_21070, A16_26290.
  3-Hydroxy-5-oxohexanoate => 3-Hydroxy-5-oxohexanoyl-CoA. 3-Hydroxy-5-oxohexanoate + Acetyl-CoA <=> 3-Hydroxy-5-oxohexanoyl-CoA + Acetate (R07832, EC 2.8.3.8). Catalysed by acetate CoA/acetoacetate CoA-transferase alpha subunit: A16_23330; acetate CoA/acetoacetate CoA-transferase beta subunit: A16_23340.

[Compounds on the reference map, across all species]
Catechol; Anthranilate; Phenol; 4-Hydroxybenzoate; Benzoate; 2,3-Dihydroxybenzoate; 3,4-Dihydroxybenzoate; Benzaldehyde; Aniline; p-Benzoquinone; Benzoyl-CoA; Hydroquinone; 4-Aminobenzoate; 3-Hydroxyanthranilate; 4-Hydroxybenzaldehyde; 4-Hydroxy-3-methoxy-benzaldehyde; 4-Nitrophenol; Crotonoyl-CoA; 1,2,3-Trihydroxybenzene; (S)-3-Hydroxybutanoyl-CoA; Gallate; o-Methoxyphenol; (R)-Mandelate; (S)-Mandelate; 2-Aminophenol; alpha-Oxo-benzeneacetic acid; Phloroglucinol; 2-Maleylacetate; 4-Nitrocatechol; Anthraniloyl-CoA; 4-Hydroxyaniline; Hydroxylaminobenzene; Phenolic phosphate; Benzene-1,2,4-triol; 4-Hydroxybenzoyl-CoA; (S)-4-Hydroxymandelate; 4-Nitrophenyl phosphate; 4-Hydroxyphenylglyoxylate; 2-Pyrone-4,6-dicarboxylate; 2-Aminomuconate semialdehyde; (1E)-4-Oxobut-1-ene-1,2,4-tricarboxylate; 4-Carboxy-2-hydroxymuconate semialdehyde; 2-Amino-5-oxocyclohex-1-enecarbonyl-CoA; 3-O-Methylgallate; Benzoyl phosphate; Vanillyl alcohol; 4-Aminobenzenesulfonate; Terephthalate; Parathion; Aminoparathion; Paraoxon; Diethylthiophosphoric acid; Diethylphosphoric acid; Vanillate; 4-Carboxy-4'-sulfoazobenzene; 4-Sulfocatechol; 3-Sulfomuconate; 4-Sulfolactone; Dihydrophloroglucinol; Nitrobenzene; Nitrosobenzene; 2-Hydroxy-1,4-benzoquinone; (R)-Mandelamide; 1,4-Cyclohexanedione; Benzonitrile; Benzamide; Syringic acid; 3-Nitrophenol; 3-Hydroxyaminophenol; Aminohydroquinone; Phenylboronic acid; o-Nitrobenzoate; o-Hydroxylaminobenzoate; Cyclopropanecarboxylate; Cyclopropanecarboxyl-CoA; 3-Hydroxy-5-oxohexanoate; 3-Hydroxy-5-oxohexanoyl-CoA; Thiobenzamide; Thiobenzamide S-oxide; Thiobenzamide S,S-dioxide; 5-Carboxyvanillic acid; 4-Carboxy-2-hydroxy-6-methoxy-6-oxohexa-2,4-dienoate; 5,5'-Dehydrodivanillate; 2,2',3-Trihydroxy-3'-methoxy-5,5'-dicarboxybiphenyl; 4-[2-(5-Carboxy-2-hydroxy-3-methoxyphenyl)-2-oxoethylidene]-2-hydroxy-2-pentenedioate; 4-Aminocatechol; 4-Nitrobenzoate; 4-Hydroxylaminobenzoate

[Related pathways]
  Benzoate degradation; Tryptophan metabolism
